Propanoate metabolism in Thermotoga maritima MSB8
Subsystem of Thermotoga maritima MSB8 (ModelSEED/ProjectNotebooks), a genome-scale metabolic model of Thermotoga maritima MSB8. It holds 4 reactions and 4 genes.
The model file names no subsystems; reactions are grouped by the subsystem or pathway that their identifiers have in BiGG, VMH, KEGG or MetaCyc, so a group may be only a fragment of its pathway.

1. ATP:acetate phosphotransferase (rxn00985), EC 2.7.2.1, 2.7.2.15
   ATP + H+ + Propionate <-> ADP + Propionyl phosphate  (cytosol)
   Genes: peg_271

2. acetyl-CoA:phosphate acetyltransferase (rxn00670), EC 2.3.1.-, 2.3.1.222, 2.3.1.8
   Propionyl-CoA + Phosphate + H+ <-> Propionyl phosphate + CoA  (cytosol)
   Genes: peg_1120

3. Glycerone-phosphate phospho-lyase (rxn00748), EC 4.2.3.3
   Glycerone-phosphate -> Phosphate + 2-Oxopropanal + H+  (cytosol)
   Genes: peg_1174

4. (S)-2-Methyl-3-oxopropanoyl-CoA carboxy-lyase (rxn00672), EC 4.1.1.41, 4.1.1.94, 7.2.4.3
   H+ + (S)-2-Methyl-3-oxopropanoyl-CoA_C25H36N7O19P3S -> Propionyl-CoA + CO2  (cytosol)
   Genes: peg_872